One subsystem of Muricauda_eckloniae (AuReMe/HoloInteract), a genome-scale metabolic model of an organism or community that the file does not name: 21 reactions and 28 genes.
The model file names no subsystems; reactions are grouped by the subsystem or pathway that their identifiers have in BiGG, VMH, KEGG or MetaCyc, so a group may be only a fragment of its pathway.

1. GlnRS
   a tRNAGln + L-glutamine + ATP -> an L-glutaminyl-[tRNAGln] + diphosphate + AMP  (cytosol)
   Genes: BSI__Clin_U_DA1__k141_28650_5

2. Glutamate--tRNA ligase
   a tRNAglu + L-glutamate + ATP -> an L-glutamyl-[tRNAGlu] + diphosphate + AMP  (cytosol)
   Genes: BSI__Clin_U_DA1__k141_28650_9

3. L-tryptophan-tRNATrp ligase (AMP-forming)
   L-tryptophan + a tRNATrp + ATP -> AMP + diphosphate + an L-tryptophanyl-[tRNATrp]  (cytosol)
   Genes: BSI__Clin_U_DA1__k141_28650_89

4. HISTIDINE--TRNA-LIGASE-RXN
   a tRNAHis + L-histidine + ATP -> an L-histidyl-[tRNAHis] + diphosphate + AMP  (cytosol)
   Genes: BSI__Clin_U_DA1__k141_137024_460

5. ASPARTATE--TRNA-LIGASE-RXN
   tRNAasp + L-aspartate + ATP -> an L-aspartyl-[tRNAasp] + diphosphate + AMP  (cytosol)
   Genes: BSI__Clin_U_DA1__k141_28650_229

6. L-methionine:tRNAMet ligase (AMP-forming)
   elongator tRNAMet + L-methionine + ATP -> an L-methionyl-[elongator tRNAMet] + diphosphate + AMP  (cytosol)
   Genes: BSI__Clin_U_DA1__k141_28650_336

7. RXN-16165
   initiator tRNAMet + L-methionine + ATP -> an L-methionyl-[initiator tRNAMet] + diphosphate + AMP  (cytosol)
   Genes: BSI__Clin_U_DA1__k141_28650_336

8. L-serine:tRNASer ligase (AMP-forming)
   a tRNAser + L-serine + ATP -> an L-seryl-[tRNAser] + diphosphate + AMP  (cytosol)
   Genes: BSI__Clin_U_DA1__k141_28650_372

9. GLYCINE--TRNA-LIGASE-RXN
   a tRNAGly + glycine + ATP -> a glycyl-[tRNAGly] + diphosphate + AMP  (cytosol)
   Genes: BSI__Clin_U_DA1__k141_119494_33

10. L-tyrosine:tRNATyr ligase (AMP-forming)
   a tRNATyr + L-tyrosine + ATP -> an L-tyrosyl-[tRNATyr] + diphosphate + AMP  (cytosol)
   Genes: (BSI__Clin_U_DA1__k141_60529_507) or (BSI__Clin_U_DA1__k141_60529_128)

11. L-leucine:tRNALeu ligase (AMP-forming)
   a tRNALeu + L-leucine + ATP -> an L-leucyl-[tRNALeu] + diphosphate + AMP  (cytosol)
   Genes: (BSI__Clin_U_DA1__k141_60529_522) or (BSI__Clin_U_DA1__k141_60529_113)

12. L-valine:tRNAVal ligase (AMP-forming)
   a tRNAVal + L-valine + ATP -> an L-valyl-[tRNAVal] + diphosphate + AMP  (cytosol)
   Genes: BSI__Clin_U_DA1__k141_33122_36

13. L-proline:tRNAPro ligase (AMP-forming)
   a tRNAPro + L-proline + ATP -> an L-prolyl-[tRNAPro] + diphosphate + AMP  (cytosol)
   Genes: (BSI__Clin_U_DA1__k141_194361_233) or (BSI__Clin_U_DA1__k141_194361_228)

14. CYSTEINE--TRNA-LIGASE-RXN
   a tRNACys + L-cysteine + ATP -> an L-cysteinyl-[tRNACys] + diphosphate + AMP  (cytosol)
   Genes: (BSI__Clin_U_DA1__k141_194361_240) or (BSI__Clin_U_DA1__k141_194361_221)

15. L-lysine-transfer RNA ligase
   L-lysine + a tRNALys + ATP -> an L-lysyl-[tRNALys] + diphosphate + AMP  (cytosol)
   Genes: (BSI__Clin_U_DA1__k141_194082_112) or (BSI__Clin_U_DA1__k141_194082_11)

16. ARGININE--TRNA-LIGASE-RXN
   a tRNAArg + L-arginine + ATP -> an L-arginyl-[tRNAArg] + diphosphate + AMP  (cytosol)
   Genes: (BSI__Clin_U_DA1__k141_194361_341) or (BSI__Clin_U_DA1__k141_194361_120)

17. ALANINE--TRNA-LIGASE-RXN
   a tRNAAla + L-alanine + ATP -> an L-alanyl-[tRNAAla] + diphosphate + AMP  (cytosol)
   Genes: (BSI__Clin_U_DA1__k141_194082_79) or (BSI__Clin_U_DA1__k141_194082_44)

18. L-threonine:tRNAThr ligase (AMP-forming)
   a tRNAThr + L-threonine + ATP -> an L-threonyl-[tRNAThr] + diphosphate + AMP  (cytosol)
   Genes: BSI__Clin_U_DA1__k141_146026_38

19. ASPARAGINE--TRNA-LIGASE-RXN
   tRNAAsn + L-asparagine + ATP -> an L-asparaginyl-[tRNAAsn] + diphosphate + AMP  (cytosol)
   Genes: BSI__Clin_U_DA1__k141_42784_132

20. ISOLEUCINE--TRNA-LIGASE-RXN
   a tRNAIle + L-isoleucine + ATP -> an L-isoleucyl-[tRNAIle] + diphosphate + AMP  (cytosol)
   Genes: BSI__Clin_U_DA1__k141_119494_62

21. L-phenylalanine:tRNAPhe ligase (AMP-forming)
   a tRNAPhe + L-phenylalanine + ATP -> an L-phenylalanyl-[tRNAPhe] + diphosphate + AMP  (cytosol)
   Genes: (BSI__Clin_U_DA1__k141_137024_545) or (BSI__Clin_U_DA1__k141_119494_126)

Subsystem: tRNA charging